A KEGG organism pathway
Organism: Lachnospiraceae bacterium oral taxon 500 (Prokaryotes > Bacteria > Clostridia > unclassified Lachnospiraceae)
Derived from the reference map by orthology, which does not show that the pathway is active here.

Genes
C3V36_11720: phosphopyruvate hydratase [K01689; EC 4.2.1.11]
C3V36_12170: polyribonucleotide nucleotidyltransferase [K00962; EC 2.7.7.8]
rnr (C3V36_10740): ribonuclease R [K12573; EC 3.1.13.1]
C3V36_08500: hypothetical protein [K05592; EC 5.6.2.7]
recQ (C3V36_04585): DNA helicase RecQ [K03654; EC 5.6.2.4]
C3V36_12145: transcription termination factor Rho [K03628]
rny (C3V36_09700): ribonuclease Y [K18682; EC 3.1.-.-]
C3V36_13795: ribonuclease J [K12574; EC 3.1.-.-]
pfkA (C3V36_06490): 6-phosphofructokinase [K00850; EC 2.7.1.11]
C3V36_14075: molecular chaperone DnaK [K04043]
groL (C3V36_06660): chaperonin GroEL [K04077; EC 5.6.1.7]
C3V36_08495: RNA chaperone Hfq [K03666]
C3V36_08320: RNA degradosome polyphosphate kinase [K00937; EC 2.7.4.1]
ppk2 (C3V36_03640): polyphosphate kinase 2 [K22468; EC 2.7.4.34]

The pathway described above: RNA degradation - Lachnospiraceae bacterium oral taxon 500
KEGG pathway lbw03018
Class: Genetic Information Processing > Folding, sorting and degradation
